Metabolic pathways - Chlamydia trachomatis D/SotonD6 (part 1 of 3)
KEGG pathway ctrt01100
Organism: Chlamydia trachomatis D/SotonD6 (Prokaryotes > Bacteria > Chlamydiota > Chlamydia)
Genes are placed on KEGG's reference pathway by orthology. The organism may not use every step.
Class: Pathway map

Fatty acid biosynthesis, elongation (module M00083, complete in this genome)
Step 1: Acetyl-[acyl-carrier protein] + Malonyl-[acyl-carrier protein] <=> Acetoacetyl-[acp]. Acetyl-[acyl-carrier protein] + Malonyl-[acyl-carrier protein] <=> Acetoacetyl-[acp] + CO2 + Acyl-carrier protein (R04355, EC 2.3.1.179). Catalysed by 3-oxoacyl-[acyl-carrier-protein] synthase II: SOTOND6_00823.
Step 2: Acetoacetyl-[acp] <=> (3R)-3-Hydroxybutanoyl-[acyl-carrier protein]. (3R)-3-Hydroxybutanoyl-[acyl-carrier protein] + NADP+ <=> Acetoacetyl-[acp] + NADPH + H+ (R04533, EC 1.1.1.100). Catalysed by 3-oxoacyl-[acyl-carrier protein] reductase: SOTOND6_00246.
Step 3: (3R)-3-Hydroxybutanoyl-[acyl-carrier protein] <=> But-2-enoyl-[acyl-carrier protein]. (3R)-3-Hydroxybutanoyl-[acyl-carrier protein] <=> But-2-enoyl-[acyl-carrier protein] + H2O (R04428, EC 4.2.1.59). Catalysed by 3-hydroxyacyl-[acyl-carrier-protein] dehydratase: SOTOND6_00563.
Step 4: But-2-enoyl-[acyl-carrier protein] <=> Butyryl-[acp]. Butyryl-[acp] + NAD+ <=> But-2-enoyl-[acyl-carrier protein] + NADH + H+ (R04429, EC 1.3.1.9). Catalysed by enoyl-[acyl-carrier protein] reductase I: SOTOND6_00106. Alternatively: Butyryl-[acp] + NADP+ <=> But-2-enoyl-[acyl-carrier protein] + NADPH + H+ (R04430, EC 1.3.1.10). Catalysed by enoyl-[acyl-carrier protein] reductase I: SOTOND6_00106.
Step 5: Butyryl-[acp] + Malonyl-[acyl-carrier protein] <=> 3-Oxohexanoyl-[acp]. Butyryl-[acp] + Malonyl-[acyl-carrier protein] <=> 3-Oxohexanoyl-[acp] + CO2 + Acyl-carrier protein (R04952, EC 2.3.1.179). Catalysed by 3-oxoacyl-[acyl-carrier-protein] synthase II: SOTOND6_00823.
Step 6: 3-Oxohexanoyl-[acp] <=> (3R)-3-Hydroxyhexanoyl-[acyl-carrier protein]. (3R)-3-Hydroxyhexanoyl-[acyl-carrier protein] + NADP+ <=> 3-Oxohexanoyl-[acp] + NADPH + H+ (R04953, EC 1.1.1.100). Catalysed by 3-oxoacyl-[acyl-carrier protein] reductase: SOTOND6_00246.
Step 7: (3R)-3-Hydroxyhexanoyl-[acyl-carrier protein] <=> trans-Hex-2-enoyl-[acp]. (3R)-3-Hydroxyhexanoyl-[acyl-carrier protein] <=> trans-Hex-2-enoyl-[acp] + H2O (R04954, EC 4.2.1.59). Catalysed by 3-hydroxyacyl-[acyl-carrier-protein] dehydratase: SOTOND6_00563.
Step 8: trans-Hex-2-enoyl-[acp] <=> Hexanoyl-[acp]. Hexanoyl-[acp] + NAD+ <=> trans-Hex-2-enoyl-[acp] + NADH + H+ (R04955, EC 1.3.1.9). Catalysed by enoyl-[acyl-carrier protein] reductase I: SOTOND6_00106. Alternatively: Hexanoyl-[acp] + NADP+ <=> trans-Hex-2-enoyl-[acp] + NADPH + H+ (R04956, EC 1.3.1.10). Catalysed by enoyl-[acyl-carrier protein] reductase I: SOTOND6_00106.
Step 9: Hexanoyl-[acp] + Malonyl-[acyl-carrier protein] <=> 3-Oxooctanoyl-[acp]. Hexanoyl-[acp] + Malonyl-[acyl-carrier protein] <=> 3-Oxooctanoyl-[acp] + CO2 + Acyl-carrier protein (R04957, EC 2.3.1.179). Catalysed by 3-oxoacyl-[acyl-carrier-protein] synthase II: SOTOND6_00823.
Step 10: 3-Oxooctanoyl-[acp] <=> (3R)-3-Hydroxyoctanoyl-[acyl-carrier protein]. (3R)-3-Hydroxyoctanoyl-[acyl-carrier protein] + NADP+ <=> 3-Oxooctanoyl-[acp] + NADPH + H+ (R04536, EC 1.1.1.100). Catalysed by 3-oxoacyl-[acyl-carrier protein] reductase: SOTOND6_00246.
Step 11: (3R)-3-Hydroxyoctanoyl-[acyl-carrier protein] <=> trans-Oct-2-enoyl-[acp]. (3R)-3-Hydroxyoctanoyl-[acyl-carrier protein] <=> trans-Oct-2-enoyl-[acp] + H2O (R04537, EC 4.2.1.59). Catalysed by 3-hydroxyacyl-[acyl-carrier-protein] dehydratase: SOTOND6_00563.
Step 12: trans-Oct-2-enoyl-[acp] <=> Octanoyl-[acp]. Octanoyl-[acp] + NAD+ <=> trans-Oct-2-enoyl-[acp] + NADH + H+ (R04958, EC 1.3.1.9). Catalysed by enoyl-[acyl-carrier protein] reductase I: SOTOND6_00106. Alternatively: Octanoyl-[acp] + NADP+ <=> trans-Oct-2-enoyl-[acp] + NADPH + H+ (R04959, EC 1.3.1.10). Catalysed by enoyl-[acyl-carrier protein] reductase I: SOTOND6_00106.
Step 13: Octanoyl-[acp] + Malonyl-[acyl-carrier protein] <=> 3-Oxodecanoyl-[acp]. Octanoyl-[acp] + Malonyl-[acyl-carrier protein] <=> 3-Oxodecanoyl-[acp] + CO2 + Acyl-carrier protein (R04960, EC 2.3.1.179). Catalysed by 3-oxoacyl-[acyl-carrier-protein] synthase II: SOTOND6_00823.
Step 14: 3-Oxodecanoyl-[acp] <=> (3R)-3-Hydroxydecanoyl-[acyl-carrier protein]. (3R)-3-Hydroxydecanoyl-[acyl-carrier protein] + NADP+ <=> 3-Oxodecanoyl-[acp] + NADPH (R04534, EC 1.1.1.100). Catalysed by 3-oxoacyl-[acyl-carrier protein] reductase: SOTOND6_00246.
Step 15: (3R)-3-Hydroxydecanoyl-[acyl-carrier protein] <=> trans-Dec-2-enoyl-[acp]. (3R)-3-Hydroxydecanoyl-[acyl-carrier protein] <=> trans-Dec-2-enoyl-[acp] + H2O (R04535, EC 4.2.1.59). Catalysed by 3-hydroxyacyl-[acyl-carrier-protein] dehydratase: SOTOND6_00563.
Step 16: trans-Dec-2-enoyl-[acp] <=> Decanoyl-[acp]. Decanoyl-[acp] + NAD+ <=> trans-Dec-2-enoyl-[acp] + NADH + H+ (R04961, EC 1.3.1.9). Catalysed by enoyl-[acyl-carrier protein] reductase I: SOTOND6_00106. Alternatively: Decanoyl-[acp] + NADP+ <=> trans-Dec-2-enoyl-[acp] + NADPH + H+ (R04962, EC 1.3.1.10). Catalysed by enoyl-[acyl-carrier protein] reductase I: SOTOND6_00106.
Step 17: Decanoyl-[acp] + Malonyl-[acyl-carrier protein] <=> 3-Oxododecanoyl-[acp]. Decanoyl-[acp] + Malonyl-[acyl-carrier protein] <=> 3-Oxododecanoyl-[acp] + CO2 + Acyl-carrier protein (R04963, EC 2.3.1.179). Catalysed by 3-oxoacyl-[acyl-carrier-protein] synthase II: SOTOND6_00823.
Step 18: 3-Oxododecanoyl-[acp] <=> (3R)-3-Hydroxydodecanoyl-[acyl-carrier protein]. (3R)-3-Hydroxydodecanoyl-[acyl-carrier protein] + NADP+ <=> 3-Oxododecanoyl-[acp] + NADPH + H+ (R04964, EC 1.1.1.100). Catalysed by 3-oxoacyl-[acyl-carrier protein] reductase: SOTOND6_00246.
Step 19: (3R)-3-Hydroxydodecanoyl-[acyl-carrier protein] <=> trans-Dodec-2-enoyl-[acp]. (3R)-3-Hydroxydodecanoyl-[acyl-carrier protein] <=> trans-Dodec-2-enoyl-[acp] + H2O (R04965, EC 4.2.1.59). Catalysed by 3-hydroxyacyl-[acyl-carrier-protein] dehydratase: SOTOND6_00563.
Step 20: trans-Dodec-2-enoyl-[acp] <=> Dodecanoyl-[acyl-carrier protein]. Dodecanoyl-[acyl-carrier protein] + NAD+ <=> trans-Dodec-2-enoyl-[acp] + NADH + H+ (R04724, EC 1.3.1.9). Catalysed by enoyl-[acyl-carrier protein] reductase I: SOTOND6_00106. Alternatively: Dodecanoyl-[acyl-carrier protein] + NADP+ <=> trans-Dodec-2-enoyl-[acp] + NADPH + H+ (R04725, EC 1.3.1.10). Catalysed by enoyl-[acyl-carrier protein] reductase I: SOTOND6_00106.
Step 21: Dodecanoyl-[acyl-carrier protein] + Malonyl-[acyl-carrier protein] <=> 3-Oxotetradecanoyl-[acp]. Dodecanoyl-[acyl-carrier protein] + Malonyl-[acyl-carrier protein] <=> 3-Oxotetradecanoyl-[acp] + CO2 + Acyl-carrier protein (R04726, EC 2.3.1.179). Catalysed by 3-oxoacyl-[acyl-carrier-protein] synthase II: SOTOND6_00823.
Step 22: 3-Oxotetradecanoyl-[acp] <=> (3R)-3-Hydroxytetradecanoyl-[acyl-carrier protein]. (3R)-3-Hydroxytetradecanoyl-[acyl-carrier protein] + NADP+ <=> 3-Oxotetradecanoyl-[acp] + NADPH + H+ (R04566, EC 1.1.1.100). Catalysed by 3-oxoacyl-[acyl-carrier protein] reductase: SOTOND6_00246.
Step 23: (3R)-3-Hydroxytetradecanoyl-[acyl-carrier protein] <=> trans-Tetradec-2-enoyl-[acp]. (3R)-3-Hydroxytetradecanoyl-[acyl-carrier protein] <=> trans-Tetradec-2-enoyl-[acp] + H2O (R04568, EC 4.2.1.59). Catalysed by 3-hydroxyacyl-[acyl-carrier-protein] dehydratase: SOTOND6_00563.
Step 24: trans-Tetradec-2-enoyl-[acp] <=> Tetradecanoyl-[acp]. Tetradecanoyl-[acp] + NAD+ <=> trans-Tetradec-2-enoyl-[acp] + NADH + H+ (R04966, EC 1.3.1.9). Catalysed by enoyl-[acyl-carrier protein] reductase I: SOTOND6_00106. Alternatively: Tetradecanoyl-[acp] + NADP+ <=> trans-Tetradec-2-enoyl-[acp] + NADPH + H+ (R04967, EC 1.3.1.10). Catalysed by enoyl-[acyl-carrier protein] reductase I: SOTOND6_00106.
Step 25: Tetradecanoyl-[acp] + Malonyl-[acyl-carrier protein] <=> 3-Oxohexadecanoyl-[acp]. Tetradecanoyl-[acp] + Malonyl-[acyl-carrier protein] <=> 3-Oxohexadecanoyl-[acp] + CO2 + Acyl-carrier protein (R04968, EC 2.3.1.179). Catalysed by 3-oxoacyl-[acyl-carrier-protein] synthase II: SOTOND6_00823.
Step 26: 3-Oxohexadecanoyl-[acp] <=> (3R)-3-Hydroxypalmitoyl-[acyl-carrier protein]. (3R)-3-Hydroxypalmitoyl-[acyl-carrier protein] + NADP+ <=> 3-Oxohexadecanoyl-[acp] + NADPH + H+ (R04543, EC 1.1.1.100). Catalysed by 3-oxoacyl-[acyl-carrier protein] reductase: SOTOND6_00246.
Step 27: (3R)-3-Hydroxypalmitoyl-[acyl-carrier protein] <=> trans-Hexadec-2-enoyl-[acp]. (3R)-3-Hydroxypalmitoyl-[acyl-carrier protein] <=> trans-Hexadec-2-enoyl-[acp] + H2O (R04544, EC 4.2.1.59). Catalysed by 3-hydroxyacyl-[acyl-carrier-protein] dehydratase: SOTOND6_00563.
Step 28: trans-Hexadec-2-enoyl-[acp] <=> Hexadecanoyl-[acp]. Hexadecanoyl-[acp] + NAD+ <=> trans-Hexadec-2-enoyl-[acp] + NADH + H+ (R04969, EC 1.3.1.9). Catalysed by enoyl-[acyl-carrier protein] reductase I: SOTOND6_00106. Alternatively: Hexadecanoyl-[acp] + NADP+ <=> trans-Hexadec-2-enoyl-[acp] + NADPH + H+ (R04970, EC 1.3.1.10). Catalysed by enoyl-[acyl-carrier protein] reductase I: SOTOND6_00106.

Pentose phosphate pathway (Pentose phosphate cycle) (module M00004, complete in this genome)
Step 1: beta-D-Glucose 6-phosphate <=> D-Glucono-1,5-lactone 6-phosphate. beta-D-Glucose 6-phosphate + NADP+ <=> D-Glucono-1,5-lactone 6-phosphate + NADPH + H+ (R02736, EC 1.1.1.363, 1.1.1.49). Catalysed by glucose-6-phosphate 1-dehydrogenase: SOTOND6_00190. Alternatively: beta-D-Glucose 6-phosphate + NAD+ <=> D-Glucono-1,5-lactone 6-phosphate + NADH + H+ (R10907, EC 1.1.1.363). Catalysed by glucose-6-phosphate 1-dehydrogenase: SOTOND6_00190.
Step 2: D-Glucono-1,5-lactone 6-phosphate <=> 6-Phospho-D-gluconate. D-Glucono-1,5-lactone 6-phosphate + H2O <=> 6-Phospho-D-gluconate (R02035, EC 3.1.1.31). Catalysed by 6-phosphogluconolactonase: SOTOND6_00191.
Step 3: 6-Phospho-D-gluconate <=> D-Ribulose 5-phosphate. 6-Phospho-D-gluconate + NADP+ <=> D-Ribulose 5-phosphate + CO2 + NADPH + H+ (R01528, EC 1.1.1.44). Catalysed by 6-phosphogluconate dehydrogenase: SOTOND6_00066. Alternatively: 6-Phospho-D-gluconate + NAD+ <=> D-Ribulose 5-phosphate + CO2 + NADH + H+ (R10221, EC 1.1.1.343). Catalysed by 6-phosphogluconate dehydrogenase: SOTOND6_00066.
Step 4: D-Ribulose 5-phosphate <=> D-Xylulose 5-phosphate (R01529, EC 5.1.3.1). Catalysed by ribulose-phosphate 3-epimerase: SOTOND6_00123.
Step 5: From the product of step 3: D-Ribulose 5-phosphate <=> D-Ribose 5-phosphate. D-Ribose 5-phosphate <=> D-Ribulose 5-phosphate (R01056, EC 5.3.1.6). Catalysed by ribose 5-phosphate isomerase A: SOTOND6_00220.
Step 6: D-Ribose 5-phosphate + D-Xylulose 5-phosphate <=> Sedoheptulose 7-phosphate + D-Glyceraldehyde 3-phosphate. Sedoheptulose 7-phosphate + D-Glyceraldehyde 3-phosphate <=> D-Ribose 5-phosphate + D-Xylulose 5-phosphate (R01641, EC 2.2.1.1). Catalysed by transketolase: SOTOND6_00802.
Step 7: Sedoheptulose 7-phosphate + D-Glyceraldehyde 3-phosphate <=> D-Erythrose 4-phosphate + D-Fructose 6-phosphate (R08575, EC 2.2.1.2). Catalysed by transaldolase: SOTOND6_00322.
Step 8: D-Erythrose 4-phosphate + D-Xylulose 5-phosphate <=> D-Fructose 6-phosphate + D-Glyceraldehyde 3-phosphate. D-Fructose 6-phosphate + D-Glyceraldehyde 3-phosphate <=> D-Erythrose 4-phosphate + D-Xylulose 5-phosphate (R01067, EC 2.2.1.1). Catalysed by transketolase: SOTOND6_00802.
Step 9: D-Fructose 6-phosphate <=> alpha-D-Glucose 6-phosphate. alpha-D-Glucose 6-phosphate <=> D-Fructose 6-phosphate (R13199, EC 5.3.1.9). Catalysed by glucose-6-phosphate isomerase: SOTOND6_00396.
Step 10: alpha-D-Glucose 6-phosphate <=> beta-D-Glucose 6-phosphate (R02739, EC 5.3.1.9). Catalysed by glucose-6-phosphate isomerase: SOTOND6_00396.

Heme biosynthesis, plants and bacteria, glutamate => heme (module M00121, complete in this genome)
Step 1: L-Glutamate <=> L-Glutamyl-tRNA(Glu). tRNA(Glu) + L-Glutamate + ATP <=> L-Glutamyl-tRNA(Glu) + Diphosphate + AMP (R05578, EC 6.1.1.17). Catalysed by glutamyl-tRNA synthetase: SOTOND6_00469.
Step 2: L-Glutamyl-tRNA(Glu) <=> (S)-4-Amino-5-oxopentanoate. L-Glutamyl-tRNA(Glu) + NADPH + H+ <=> (S)-4-Amino-5-oxopentanoate + tRNA(Glu) + NADP+ (R04109, EC 1.2.1.70). Catalysed by glutamyl-tRNA reductase: SOTOND6_00702.
Step 3: (S)-4-Amino-5-oxopentanoate <=> 5-Aminolevulinate. 5-Aminolevulinate <=> (S)-4-Amino-5-oxopentanoate (R02272, EC 5.4.3.8). Catalysed by glutamate-1-semialdehyde 2,1-aminomutase: SOTOND6_00217.
Step 4: 5-Aminolevulinate <=> Porphobilinogen. 2 5-Aminolevulinate <=> Porphobilinogen + 2 H2O (R00036, EC 4.2.1.24). Catalysed by porphobilinogen synthase: SOTOND6_00670.
Step 5: Porphobilinogen <=> Hydroxymethylbilane. 4 Porphobilinogen + H2O <=> Hydroxymethylbilane + 4 Ammonia (R00084, EC 2.5.1.61). Catalysed by hydroxymethylbilane synthase: SOTOND6_00308.
Step 6: Hydroxymethylbilane <=> Uroporphyrinogen III. Hydroxymethylbilane <=> Uroporphyrinogen III + H2O (R03165, EC 4.2.1.75). Catalysed by uroporphyrinogen-III synthase: SOTOND6_00456.
Step 7: Uroporphyrinogen III <=> Coproporphyrinogen III. Uroporphyrinogen III <=> Coproporphyrinogen III + 4 CO2 (R03197, EC 4.1.1.37). Catalysed by uroporphyrinogen decarboxylase: SOTOND6_00796.
Step 8: Coproporphyrinogen III <=> Protoporphyrinogen IX. Coproporphyrinogen III + 2 S-Adenosyl-L-methionine <=> Protoporphyrinogen IX + 2 CO2 + 2 L-Methionine + 2 5'-Deoxyadenosine (R06895, EC 1.3.98.3). Catalysed by oxygen-independent coproporphyrinogen III oxidase: SOTOND6_00795.
Step 9: Protoporphyrinogen IX <=> Protoporphyrin. Protoporphyrinogen IX + 3 Oxygen <=> Protoporphyrin + 3 Hydrogen peroxide (R03222, EC 1.3.3.4). Catalysed by protoporphyrinogen/coproporphyrinogen III oxidase: SOTOND6_00794.
Step 10: Protoporphyrin <=> Heme. Protoporphyrin + Fe2+ <=> Heme + 2 H+ (R00310, EC 4.98.1.1). Catalysed by protoporphyrin/coproporphyrin ferrochelatase: SOTOND6_00514.

Tetrahydrofolate biosynthesis, mediated by ribA and trpF, GTP => THF (module M00840, complete in this genome)
Step 1: GTP <=> 2,5-Diamino-6-(5-phospho-D-ribosylamino)pyrimidin-4(3H)-one. GTP + 4 H2O <=> Formate + 2,5-Diamino-6-(5-phospho-D-ribosylamino)pyrimidin-4(3H)-one + 2 Orthophosphate (R00425, EC 3.5.4.25). Catalysed by 3,4-dihydroxy 2-butanone 4-phosphate synthase / GTP cyclohydrolase II: SOTOND6_00776.
Step 2: 2,5-Diamino-6-(5-phospho-D-ribosylamino)pyrimidin-4(3H)-one <=> Dihydroneopterin phosphate. 2,5-Diamino-6-(5-phospho-D-ribosylamino)pyrimidin-4(3H)-one <=> Dihydroneopterin phosphate + H2O (R11072, EC 4.2.1.160). Catalysed by 2,5-diamino-6-(5-phospho-D-ribosylamino)pyrimidin-4(3H)-one isomerase/dehydratase: SOTOND6_00341.
Step 3: Dihydroneopterin phosphate <=> 7,8-Dihydroneopterin. Reaction R04621. No gene is listed for this step.
Step 4: 7,8-Dihydroneopterin <=> 6-(Hydroxymethyl)-7,8-dihydropterin. 7,8-Dihydroneopterin <=> Glycolaldehyde + 6-(Hydroxymethyl)-7,8-dihydropterin (R03504, EC 4.1.2.25). Catalysed by 7,8-dihydroneopterin aldolase/epimerase/oxygenase: SOTOND6_00650.
Step 5: 6-(Hydroxymethyl)-7,8-dihydropterin <=> 6-Hydroxymethyl-7,8-dihydropterin diphosphate. ATP + 6-(Hydroxymethyl)-7,8-dihydropterin <=> AMP + 6-Hydroxymethyl-7,8-dihydropterin diphosphate (R03503, EC 2.7.6.3). Catalysed by 2-amino-4-hydroxy-6-hydroxymethyldihydropteridine diphosphokinase / dihydropteroate synthase: SOTOND6_00649.
Step 6: From the product of step 4: 6-(Hydroxymethyl)-7,8-dihydropterin <=> Dihydropteroate. 6-(Hydroxymethyl)-7,8-dihydropterin + 4-Aminobenzoate <=> Dihydropteroate + H2O (R03066, EC 2.5.1.15). Catalysed by 2-amino-4-hydroxy-6-hydroxymethyldihydropteridine diphosphokinase / dihydropteroate synthase: SOTOND6_00649.
Step 7: From the product of step 5: 6-Hydroxymethyl-7,8-dihydropterin diphosphate <=> Dihydropteroate. 6-Hydroxymethyl-7,8-dihydropterin diphosphate + 4-Aminobenzoate <=> Diphosphate + Dihydropteroate (R03067, EC 2.5.1.15). Catalysed by 2-amino-4-hydroxy-6-hydroxymethyldihydropteridine diphosphokinase / dihydropteroate synthase: SOTOND6_00649.
Step 8: Dihydropteroate <=> Dihydrofolate. ATP + Dihydropteroate + L-Glutamate <=> ADP + Orthophosphate + Dihydrofolate (R02237, EC 6.3.2.12, 6.3.2.17). Catalysed by dihydrofolate synthase / folylpolyglutamate synthase: SOTOND6_00647.
Step 9: Dihydrofolate <=> Tetrahydrofolate. Tetrahydrofolate + NAD+ <=> Dihydrofolate + NADH + H+ (R00936, EC 1.5.1.3). Catalysed by dihydrofolate reductase: SOTOND6_00648. Alternatively: Tetrahydrofolate + NADP+ <=> Dihydrofolate + NADPH + H+ (R00939, EC 1.5.1.3). Catalysed by dihydrofolate reductase: SOTOND6_00648.

Deoxyribonucleotide biosynthesis, ADP/GDP/CDP/UDP => dATP/dGTP/dCTP/dUTP (module M00053, complete in this genome)
Step 1: ADP <=> dADP. dADP + Thioredoxin disulfide + H2O <=> Thioredoxin + ADP (R02017, EC 1.17.4.1). Catalysed by ribonucleoside-diphosphate reductase alpha chain: SOTOND6_00883; ribonucleoside-diphosphate reductase beta chain: SOTOND6_00884.
Step 2: dADP <=> dATP. ATP + dADP <=> ADP + dATP (R01137, EC 2.7.4.6). Catalysed by nucleoside-diphosphate kinase: SOTOND6_00530.
Step 3: New starting compound: GDP <=> dGDP. dGDP + Thioredoxin disulfide + H2O <=> GDP + Thioredoxin (R02019, EC 1.17.4.1). Catalysed by ribonucleoside-diphosphate reductase alpha chain: SOTOND6_00883; ribonucleoside-diphosphate reductase beta chain: SOTOND6_00884.
Step 4: dGDP <=> dGTP. ATP + dGDP <=> ADP + dGTP (R01857, EC 2.7.4.6). Catalysed by nucleoside-diphosphate kinase: SOTOND6_00530.
Step 5: New starting compound: CDP <=> dCDP. dCDP + Thioredoxin disulfide + H2O <=> Thioredoxin + CDP (R02024, EC 1.17.4.1). Catalysed by ribonucleoside-diphosphate reductase alpha chain: SOTOND6_00883; ribonucleoside-diphosphate reductase beta chain: SOTOND6_00884.
Step 6: dCDP <=> dCTP. ATP + dCDP <=> ADP + dCTP (R02326, EC 2.7.4.6). Catalysed by nucleoside-diphosphate kinase: SOTOND6_00530.
Step 7: New starting compound: UDP <=> dUDP. dUDP + Thioredoxin disulfide + H2O <=> Thioredoxin + UDP (R02018, EC 1.17.4.1). Catalysed by ribonucleoside-diphosphate reductase alpha chain: SOTOND6_00883; ribonucleoside-diphosphate reductase beta chain: SOTOND6_00884.
Step 8: dUDP <=> dUTP. ATP + dUDP <=> ADP + dUTP (R02331, EC 2.7.4.6). Catalysed by nucleoside-diphosphate kinase: SOTOND6_00530.

Shikimate pathway, phosphoenolpyruvate + erythrose-4P => chorismate (module M00022, complete in this genome)
Step 1: Phosphoenolpyruvate + D-Erythrose 4-phosphate <=> 2-Dehydro-3-deoxy-D-arabino-heptonate 7-phosphate. Phosphoenolpyruvate + D-Erythrose 4-phosphate + H2O <=> 2-Dehydro-3-deoxy-D-arabino-heptonate 7-phosphate + Orthophosphate (R01826, EC 2.5.1.54). Catalysed by 3-deoxy-7-phosphoheptulonate synthase: SOTOND6_00400.
Step 2: 2-Dehydro-3-deoxy-D-arabino-heptonate 7-phosphate <=> 3-Dehydroquinate. 2-Dehydro-3-deoxy-D-arabino-heptonate 7-phosphate <=> 3-Dehydroquinate + Orthophosphate (R03083, EC 4.2.3.4). Catalysed by 3-dehydroquinate synthase: SOTOND6_00387.
Step 3: 3-Dehydroquinate <=> 3-Dehydroshikimate. 3-Dehydroquinate <=> 3-Dehydroshikimate + H2O (R03084, EC 4.2.1.10). Catalysed by 3-dehydroquinate dehydratase / shikimate dehydrogenase: SOTOND6_00388.
Step 4: 3-Dehydroshikimate <=> Shikimate. Shikimate + NADP+ <=> 3-Dehydroshikimate + NADPH + H+ (R02413, EC 1.1.1.25). Catalysed by 3-dehydroquinate dehydratase / shikimate dehydrogenase: SOTOND6_00388.
Step 5: Shikimate <=> Shikimate 3-phosphate. ATP + Shikimate <=> ADP + Shikimate 3-phosphate (R02412, EC 2.7.1.71). Catalysed by shikimate kinase: SOTOND6_00385.
Step 6: Shikimate 3-phosphate <=> 5-O-(1-Carboxyvinyl)-3-phosphoshikimate. Phosphoenolpyruvate + Shikimate 3-phosphate <=> Orthophosphate + 5-O-(1-Carboxyvinyl)-3-phosphoshikimate (R03460, EC 2.5.1.19). Catalysed by 3-phosphoshikimate 1-carboxyvinyltransferase: SOTOND6_00384.
Step 7: 5-O-(1-Carboxyvinyl)-3-phosphoshikimate <=> Chorismate. 5-O-(1-Carboxyvinyl)-3-phosphoshikimate <=> Chorismate + Orthophosphate (R01714, EC 4.2.3.5). Catalysed by chorismate synthase: SOTOND6_00386.

Glycolysis, core module involving three-carbon compounds (module M00002, complete in this genome)
Step 1: Glycerone phosphate <=> D-Glyceraldehyde 3-phosphate. D-Glyceraldehyde 3-phosphate <=> Glycerone phosphate (R01015, EC 5.3.1.1). Catalysed by triosephosphate isomerase (TIM): SOTOND6_00342.
Step 2: D-Glyceraldehyde 3-phosphate <=> 3-Phospho-D-glyceroyl phosphate. D-Glyceraldehyde 3-phosphate + Orthophosphate + NAD+ <=> 3-Phospho-D-glyceroyl phosphate + NADH + H+ (R01061, EC 1.2.1.12). Catalysed by glyceraldehyde 3-phosphate dehydrogenase (phosphorylating): SOTOND6_00536.
Step 3: 3-Phospho-D-glyceroyl phosphate <=> 3-Phospho-D-glycerate. ATP + 3-Phospho-D-glycerate <=> ADP + 3-Phospho-D-glyceroyl phosphate (R01512, EC 2.7.2.3). Catalysed by phosphoglycerate kinase: SOTOND6_00737.
Step 4: 3-Phospho-D-glycerate <=> 2-Phospho-D-glycerate. 2-Phospho-D-glycerate <=> 3-Phospho-D-glycerate (R01518, EC 5.4.2.11). Catalysed by 2,3-bisphosphoglycerate-dependent phosphoglycerate mutase: SOTOND6_00767.
Step 5: 2-Phospho-D-glycerate <=> Phosphoenolpyruvate. 2-Phospho-D-glycerate <=> Phosphoenolpyruvate + H2O (R00658, EC 4.2.1.11). Catalysed by enolase 1/2/3: SOTOND6_00620.
Step 6: Phosphoenolpyruvate <=> Pyruvate. ATP + Pyruvate <=> ADP + Phosphoenolpyruvate (R00200, EC 2.7.1.40). Catalysed by pyruvate kinase: SOTOND6_00347.

Pyrimidine ribonucleotide biosynthesis, UMP => UDP/UTP,CDP/CTP (module M00052, complete in this genome)
Step 1: UMP <=> UDP. ATP + UMP <=> ADP + UDP (R00158, EC 2.7.4.22). Catalysed by uridylate kinase: SOTOND6_00721.
Step 2: UDP <=> UTP. ATP + UDP <=> ADP + UTP (R00156, EC 2.7.4.6). Catalysed by nucleoside-diphosphate kinase: SOTOND6_00530.
Step 3: UTP <=> CTP. ATP + UTP + Ammonia <=> ADP + Orthophosphate + CTP (R00571, EC 6.3.4.2). Catalysed by CTP synthase: SOTOND6_00188. Alternatively: ATP + UTP + L-Glutamine + H2O <=> ADP + Orthophosphate + CTP + L-Glutamate (R00573, EC 6.3.4.2). Catalysed by CTP synthase: SOTOND6_00188.
Step 4: CTP <=> CDP. ATP + CDP <=> ADP + CTP (R00570, EC 2.7.4.6). Catalysed by nucleoside-diphosphate kinase: SOTOND6_00530.

Citrate cycle, second carbon oxidation, 2-oxoglutarate => oxaloacetate (module M00011, complete in this genome)
Step 1: 2-Oxoglutarate + Enzyme N6-(lipoyl)lysine => [Dihydrolipoyllysine-residue succinyltransferase] S-succinyldihydrolipoyllysine. 2-Oxoglutarate + Thiamin diphosphate <=> 3-Carboxy-1-hydroxypropyl-ThPP + CO2 (R00621, EC 1.2.4.2). Catalysed by 2-oxoglutarate dehydrogenase E1 component: SOTOND6_00056. Then: 3-Carboxy-1-hydroxypropyl-ThPP + Enzyme N6-(lipoyl)lysine <=> [Dihydrolipoyllysine-residue succinyltransferase] S-succinyldihydrolipoyllysine + Thiamin diphosphate (R03316, EC 1.2.4.2). Catalysed by 2-oxoglutarate dehydrogenase E1 component: SOTOND6_00056. Alternatively: 2-Oxoglutarate + Enzyme N6-(lipoyl)lysine <=> [Dihydrolipoyllysine-residue succinyltransferase] S-succinyldihydrolipoyllysine + CO2 (R01700, EC 1.2.4.2). Catalysed by 2-oxoglutarate dehydrogenase E1 component: SOTOND6_00056.
Step 2: [Dihydrolipoyllysine-residue succinyltransferase] S-succinyldihydrolipoyllysine => Succinyl-CoA + Enzyme N6-(dihydrolipoyl)lysine. Succinyl-CoA + Enzyme N6-(dihydrolipoyl)lysine <=> CoA + [Dihydrolipoyllysine-residue succinyltransferase] S-succinyldihydrolipoyllysine (R02570, EC 2.3.1.61). Catalysed by 2-oxoglutarate dehydrogenase E2 component (dihydrolipoamide succinyltransferase): SOTOND6_00057, SOTOND6_00419.
Step 3: Enzyme N6-(dihydrolipoyl)lysine <=> Enzyme N6-(lipoyl)lysine. Enzyme N6-(dihydrolipoyl)lysine + NAD+ <=> Enzyme N6-(lipoyl)lysine + NADH + H+ (R07618, EC 1.8.1.4). Catalysed by dihydrolipoyl dehydrogenase: SOTOND6_00590.
Step 4: Succinyl-CoA <=> Succinate. ATP + Succinate + CoA <=> ADP + Orthophosphate + Succinyl-CoA (R00405, EC 6.2.1.5). Catalysed by succinyl-CoA synthetase alpha subunit: SOTOND6_00878; succinyl-CoA synthetase beta subunit: SOTOND6_00877.
Step 5: Succinate <=> Fumarate. Quinone + Succinate <=> Hydroquinone + Fumarate (R02164, EC 1.3.5.1). Catalysed by succinate dehydrogenase flavoprotein subunit: SOTOND6_00625; succinate dehydrogenase iron-sulfur subunit: SOTOND6_00624; succinate dehydrogenase cytochrome b subunit: SOTOND6_00627.
Step 6: Fumarate <=> (S)-Malate. (S)-Malate <=> Fumarate + H2O (R01082, EC 4.2.1.2). Catalysed by fumarate hydratase, class II: SOTOND6_00913.
Step 7: (S)-Malate <=> Oxaloacetate. (S)-Malate + NAD+ <=> Oxaloacetate + NADH + H+ (R00342, EC 1.1.1.37). Catalysed by malate dehydrogenase: SOTOND6_00394.

Fatty acid biosynthesis, initiation (module M00082, complete in this genome)
Step 1: Acetyl-CoA <=> Malonyl-CoA. ATP + Acetyl-CoA + HCO3- <=> ADP + Orthophosphate + Malonyl-CoA (R00742, EC 6.4.1.2). Catalysed by acetyl-CoA carboxylase, biotin carboxylase subunit: SOTOND6_00126; acetyl-CoA carboxylase carboxyl transferase subunit alpha: SOTOND6_00274; acetyl-CoA carboxylase carboxyl transferase subunit beta: SOTOND6_00302; acetyl-CoA carboxylase biotin carboxyl carrier protein: SOTOND6_00125.
Step 2: Malonyl-CoA <=> Malonyl-[acyl-carrier protein]. Malonyl-CoA + Acyl-carrier protein <=> CoA + Malonyl-[acyl-carrier protein] (R01626, EC 2.3.1.39). Catalysed by [acyl-carrier-protein] S-malonyltransferase: SOTOND6_00247.
Step 3: From the substrate of step 1: Acetyl-CoA <=> Acetyl-[acyl-carrier protein]. Reaction R01624. No gene is listed for this step.
Step 4: Acetyl-[acyl-carrier protein] + Malonyl-[acyl-carrier protein] <=> Acetoacetyl-[acp]. Reaction R04355 (SOTOND6_00823), as in step 1 of module M00083.
- Alternative to steps 3-4: Acetyl-CoA + Malonyl-[acyl-carrier protein] <=> Acetoacetyl-[acp]. Acetyl-CoA + Malonyl-[acyl-carrier protein] <=> Acetoacetyl-[acp] + CoA + CO2 (R10707, EC 2.3.1.180). Catalysed by 3-oxoacyl-[acyl-carrier-protein] synthase III: SOTOND6_00248.

UDP-GlcNAc biosynthesis, prokaryotes, Fru-6P => UDP-GlcNAc (module M00909, complete in this genome)
Step 1: D-Fructose 6-phosphate <=> D-Glucosamine 6-phosphate. L-Glutamine + D-Fructose 6-phosphate <=> L-Glutamate + D-Glucosamine 6-phosphate (R00768, EC 2.6.1.16). Catalysed by glutamine---fructose-6-phosphate transaminase (isomerizing): SOTOND6_00871.
Step 2: D-Glucosamine 6-phosphate <=> alpha-D-Glucosamine 1-phosphate. alpha-D-Glucosamine 1-phosphate <=> D-Glucosamine 6-phosphate (R02060, EC 5.4.2.10). Catalysed by phosphoglucosamine mutase: SOTOND6_00870.
Step 3: alpha-D-Glucosamine 1-phosphate <=> N-Acetyl-alpha-D-glucosamine 1-phosphate. Acetyl-CoA + alpha-D-Glucosamine 1-phosphate <=> CoA + N-Acetyl-alpha-D-glucosamine 1-phosphate (R05332, EC 2.3.1.157). Catalysed by glucosamine-1-phosphate N-acetyltransferase: SOTOND6_00665.
Step 4: N-Acetyl-alpha-D-glucosamine 1-phosphate <=> UDP-N-acetyl-alpha-D-glucosamine. UTP + N-Acetyl-alpha-D-glucosamine 1-phosphate <=> Diphosphate + UDP-N-acetyl-alpha-D-glucosamine (R00416, EC 2.7.7.23). Catalysed by UDP-N-acetylglucosamine/UDP-N-acetylgalactosamine diphosphorylase: SOTOND6_00760.

Phosphatidylethanolamine (PE) biosynthesis, PA => PS => PE (module M00093, complete in this genome)
Step 1: Phosphatidate <=> CDP-diacylglycerol. CTP + Phosphatidate <=> Diphosphate + CDP-diacylglycerol (R01799, EC 2.7.7.41). Catalysed by phosphatidate cytidylyltransferase: SOTOND6_00475.
Step 2: CDP-diacylglycerol <=> Phosphatidylserine. CDP-diacylglycerol + L-Serine <=> CMP + Phosphatidylserine (R01800, EC 2.7.8.8). Catalysed by CDP-diacylglycerol---serine O-phosphatidyltransferase: SOTOND6_00882.
Step 3: Phosphatidylserine <=> Phosphatidylethanolamine. Phosphatidylserine <=> Phosphatidylethanolamine + CO2 (R02055, EC 4.1.1.65). Catalysed by phosphatidylserine decarboxylase: SOTOND6_00743.

Glycogen biosynthesis, glucose-1P => glycogen/starch (module M00854, complete in this genome)
Step 1: D-Glucose 1-phosphate <=> UDP-glucose. Reaction R00289. No gene is listed for this step.
Step 2: UDP-glucose <=> Amylose. Reaction R00292. No gene is listed for this step.
Step 3: From the substrate of step 1: D-Glucose 1-phosphate <=> ADP-glucose. ATP + D-Glucose 1-phosphate <=> Diphosphate + ADP-glucose (R00948, EC 2.7.7.27). Catalysed by glucose-1-phosphate adenylyltransferase: SOTOND6_00518.
Step 4: ADP-glucose <=> Amylose. ADP-glucose + Amylose <=> ADP + Amylose (R02421, EC 2.4.1.21). Catalysed by starch synthase: SOTOND6_00850.
Step 5: Amylose <=> Starch (R02110, EC 2.4.1.18). Catalysed by 1,4-alpha-glucan branching enzyme: SOTOND6_00926.

Reductive pentose phosphate cycle (Calvin cycle) (module M00165, partly present)
Step 1: CO2 + D-Ribulose 1,5-bisphosphate <=> 3-Phospho-D-glycerate. Reaction R00024. No gene is listed for this step.
Step 2: 3-Phospho-D-glycerate <=> 3-Phospho-D-glyceroyl phosphate. Reaction R01512 (SOTOND6_00737), as in step 3 of module M00002.
Step 3: 3-Phospho-D-glyceroyl phosphate <=> D-Glyceraldehyde 3-phosphate. Reaction R01061 (SOTOND6_00536), as in step 2 of module M00002.
Step 4: D-Glyceraldehyde 3-phosphate <=> Glycerone phosphate. Reaction R01015 (SOTOND6_00342), as in step 1 of module M00002.
Step 5: D-Glyceraldehyde 3-phosphate + Glycerone phosphate <=> D-Fructose 1,6-bisphosphate. D-Fructose 1,6-bisphosphate <=> Glycerone phosphate + D-Glyceraldehyde 3-phosphate (R01068, EC 4.1.2.13). Catalysed by fructose-bisphosphate aldolase, class I: SOTOND6_00222.
Step 6: D-Fructose 1,6-bisphosphate <=> D-Fructose 6-phosphate. Reaction R00762. No gene is listed for this step.
Step 7: D-Fructose 6-phosphate + D-Glyceraldehyde 3-phosphate <=> D-Erythrose 4-phosphate + D-Xylulose 5-phosphate. Reaction R01067 (SOTOND6_00802), as in step 8 of module M00004.
Step 8: D-Erythrose 4-phosphate + Glycerone phosphate <=> Sedoheptulose 1,7-bisphosphate. Sedoheptulose 1,7-bisphosphate <=> Glycerone phosphate + D-Erythrose 4-phosphate (R01829, EC 4.1.2.13). Catalysed by fructose-bisphosphate aldolase, class I: SOTOND6_00222.
Step 9: From the product of step 7: D-Erythrose 4-phosphate + D-Fructose 6-phosphate <=> Sedoheptulose 7-phosphate + D-Glyceraldehyde 3-phosphate. Reaction R08575 (SOTOND6_00322), as in step 7 of module M00004.
Step 10: From the product of step 8: Sedoheptulose 1,7-bisphosphate <=> Sedoheptulose 7-phosphate. Reaction R01845. No gene is listed for this step.
Step 11: Sedoheptulose 7-phosphate + D-Glyceraldehyde 3-phosphate <=> D-Ribose 5-phosphate + D-Xylulose 5-phosphate. Reaction R01641 (SOTOND6_00802), as in step 6 of module M00004.
